One subsystem of AGORA2 Paeniclostridium sordellii VPI 9048, a genome-scale metabolic model of Paeniclostridium sordellii VPI 9048, version 2.01: 5 reactions and 5 genes.
Reactions are grouped by the subsystem they have in other AGORA2 strains.

1. Coproporphyrinogen Oxidase (O2 Required), EC 1.3.3.3
   Coproporphyrinogen III + 2 H+ + O2 → 2 CO2 + 2 H2O + Protoporphyrinogen IX  (cytoplasm)
   Genes: Paeniclostridium_sordellii_VPI_9048__.RAST.CDS.2078
   Rhea 18260; KEGG R03220; MetaNetX MNXR96880

2. glutamate-1-semialdehyde aminotransferase, EC 5.4.3.8
   L-Glutamate 1-semialdehyde ⇌ 5-Amino-4-oxopentanoate  (cytoplasm)
   Genes: Paeniclostridium_sordellii_VPI_9048__.RAST.CDS.3360
   MetaNetX MNXR2422

3. Porphobilinogen Synthase, EC 4.2.1.24
   2 5-Amino-4-oxopentanoate → 2 H2O + H+ + Porphobilinogen  (cytoplasm)
   Genes: Paeniclostridium_sordellii_VPI_9048__.RAST.CDS.3361
   Rhea 24067; KEGG R00036; MetaNetX MNXR103095

4. Hydroxymethylbilane Synthase, EC 2.5.1.61, 4.3.1.8
   H2O + 4 Porphobilinogen → Hydroxymethylbilane + 4 Ammonium  (cytoplasm)
   Genes: Paeniclostridium_sordellii_VPI_9048__.RAST.CDS.3363
   Rhea 13188; KEGG R00084; MetaNetX MNXR100658

5. Uroporphyrinogen-Iii Synthase, EC 4.2.1.75
   Hydroxymethylbilane → H2O + Uroporphyrinogen III  (cytoplasm)
   Genes: Paeniclostridium_sordellii_VPI_9048__.RAST.CDS.3362
   KEGG R03165; MetaNetX MNXR105139

Genes: Paeniclostridium_sordellii_VPI_9048__.RAST.CDS.2078, Paeniclostridium_sordellii_VPI_9048__.RAST.CDS.3360, Paeniclostridium_sordellii_VPI_9048__.RAST.CDS.3363, Paeniclostridium_sordellii_VPI_9048__.RAST.CDS.3361, Paeniclostridium_sordellii_VPI_9048__.RAST.CDS.3362

Subsystem: Heme synthesis